One subsystem of AGORA2 Campylobacter jejuni subsp jejuni 1854, a genome-scale metabolic model of Campylobacter jejuni subsp jejuni 1854, version 2.01: 8 reactions and 9 genes.

1. Ferrochelatase, Cytosol
   Fe2+ + Protoporphyrin -> 2 H+ + Protoheme  (cytosol)
   Genes: CJE77_RS05305
   MetaNetX MNXR70157

2. glutamate-1-semialdehyde aminotransferase, EC 5.4.3.8
   L-Glutamate 1-semialdehyde <-> 5-Amino-4-oxopentanoate  (cytosol)
   Genes: CJE77_RS07645
   MetaNetX MNXR2422

3. Porphobilinogen Synthase, EC 4.2.1.24
   2 5-Amino-4-oxopentanoate -> 2 H2O + H+ + Porphobilinogen  (cytosol)
   Genes: CJE77_RS05915
   Rhea 24067; KEGG R00036; MetaNetX MNXR103095

4. Hydroxymethylbilane Synthase, EC 2.5.1.61, 4.3.1.8
   H2O + 4 Porphobilinogen -> Hydroxymethylbilane + 4 Ammonium  (cytosol)
   Genes: CJE77_RS01625
   Rhea 13188; KEGG R00084; MetaNetX MNXR100658

5. Uroporphyrinogen-Iii Synthase, EC 4.2.1.75
   Hydroxymethylbilane -> H2O + Uroporphyrinogen III  (cytosol)
   Genes: (CJE77_RS06335 or WP_002858312.1) or WP_002927414.1
   KEGG R03165; MetaNetX MNXR105139

6. Uroporphyrinogen Decarboxylase (Uroporphyrinogen Iii), EC 4.1.1.37
   4 H+ + Uroporphyrinogen III -> 4 CO2 + Coproporphyrinogen III  (cytosol)
   Genes: CJE77_RS06775
   KEGG R03197; MetaNetX MNXR105140

7. Coproporphyrinogen Oxidase (O2 Required), EC 1.3.3.3
   Coproporphyrinogen III + 2 H+ + O2 -> 2 CO2 + 2 H2O + Protoporphyrinogen IX  (cytosol)
   Genes: CJE77_RS01465
   Rhea 18260; KEGG R03220; MetaNetX MNXR96880

8. uroporphyrinogen decarboxylase (uroporphyrinogen I), EC 4.1.1.37
   UroporphyrinogenI + 4 H+ -> 4 CO2 + Coproporphyrinogen I  (cytosol)
   Genes: CJE77_RS06775
   MetaNetX MNXR5289

Subsystem: Heme synthesis